One subsystem of Achromobacter xylosoxidans GCF_002192705.1 (cristalzucsd/Achromobacter_xylosoxidans), a genome-scale metabolic model of Achromobacter xylosoxidans: 31 reactions and 28 genes.
The model file names no subsystems; reactions are grouped by the subsystem or pathway that their identifiers have in BiGG, VMH, KEGG or MetaCyc, so a group may be only a fragment of its pathway.

- N2-Acetyl-L-ornithine + H2O -> Acetate + Ornithine in the cytoplasm. Acetylornithine deacetylase (EC 3.5.1.16, 3.5.1.14), encoded by G_WP_088143849__46__1 [WP_088143849.1] or G_WP_088154695__46__1 [WP_088154695.1].
- Carbamoyl phosphate + Ornithine <-> L-Citrulline + H+ + Phosphate in the cytoplasm. Ornithine carbamoyltransferase (EC 2.1.3.3), encoded by G_WP_088139458__46__1 [WP_088139458.1].
- L-Citrulline + L-Aspartate + ATP -> H+ + N(omega)-(L-Arginino)succinate + Diphosphate + AMP in the cytoplasm. Argininosuccinate synthase (EC 6.3.4.5), encoded by G_WP_088139400__46__1 [WP_088139400.1].
- N(omega)-(L-Arginino)succinate <-> L-Arginine + Fumarate in the cytoplasm. Argininosuccinate lyase (EC 4.3.2.1), encoded by G_WP_088154064__46__1 [WP_088154064.1] or G_WP_088158446__46__1 [WP_088158446.1].
- H+ + L-Arginine -> Agmatine + CO2 in the cytoplasm. Arginine decarboxylase (EC 4.1.1.19), encoded by G_WP_013396238__46__1 [WP_013396238.1].
- H+ + Ornithine -> Putrescine + CO2 in the cytoplasm. Ornithine Decarboxylase (EC 4.1.1.17), encoded by G_WP_013396238__46__1 [WP_013396238.1].
- S-Adenosylmethioninamine + Putrescine -> H+ + 5-Methylthioadenosine + Spermidine in the cytoplasm. Spermidine synthase (EC 2.5.1.16), encoded by G_WP_088154951__46__1 [WP_088154951.1].
- Acetyl-CoA + Spermidine -> H+ + N1-Acetylspermidine + CoA in the cytoplasm. Spermidine acetyltransferase (EC 2.3.1.57), encoded by G_WP_013393257__46__1 [WP_013393257.1].
- Acetyl-CoA + Spermidine -> H+ + N8-Acetylspermidine + CoA in the cytoplasm. Spermidine acetyltransferase (N8) (EC 2.6.1.29, 2.3.1.57), encoded by G_WP_013393257__46__1 [WP_013393257.1].
- 2-Oxoglutarate + Putrescine -> 4-Aminobutanal + L-Glutamate in the cytoplasm. Putrescine Transaminase (EC 2.6.1.29, 2.6.1.82), encoded by G_WP_088154371__46__1 [WP_088154371.1].
- 4-Aminobutanal + NAD+ + H2O -> 2 H+ + 4-Aminobutanoate + NADH in the cytoplasm. Aminobutyraldehyde dehydrogenase (EC 1.2.1.19, 1.2.1.3, 1.2.1.-), encoded by G_WP_088157748__46__1 [WP_088157748.1].
- 2-Oxoglutarate + 4-Aminobutanoate -> L-Glutamate + Succinic semialdehyde in the cytoplasm. 4-aminobutyrate transaminase (EC 2.6.1.19), encoded by G_WP_088141746__46__1 [WP_088141746.1].
- ATP + L-Glutamate -> ADP + L-Glutamate 5-phosphate in the cytoplasm. Glutamate 5-kinase (EC 2.7.2.11), encoded by G_WP_088143212__46__1 [WP_088143212.1].
- H+ + NADPH + L-Glutamate 5-phosphate -> Phosphate + NADP+ + L-Glutamate 5-semialdehyde in the cytoplasm. Glutamate-5-semialdehyde dehydrogenase (EC 1.2.1.41), encoded by G_WP_088141771__46__1 [WP_088141771.1].
- L-Glutamate 5-semialdehyde -> H+ + 1-Pyrroline-5-carboxylate + H2O in the cytoplasm. L-glutamate 5-semialdehyde dehydratase (spontaneous), spontaneous (no gene).
- NAD+ + 1-Pyrroline-5-carboxylate + 2 H2O -> H+ + L-Glutamate + NADH in the cytoplasm. 1-pyrroline-5-carboxylate dehydrogenase (EC 1.5.1.12, 1.2.1.88), encoded by G_WP_088159442__46__1 [WP_088159442.1].
- Acetyl-CoA + L-Glutamate -> H+ + N-Acetyl-L-glutamate + CoA in the cytoplasm. N-acetylglutamate synthase (EC 2.3.1.1), encoded by G_WP_088139430__46__1 [WP_088139430.1] or G_WP_088139430__46__1 [WP_088139430.1].
- ATP + N-Acetyl-L-glutamate -> ADP + N-Acetyl-L-glutamyl 5-phosphate in the cytoplasm. Acetylglutamate kinase (EC 2.7.2.8), encoded by G_WP_013396740__46__1 [WP_013396740.1].
- N-Acetyl-L-glutamate 5-semialdehyde + Phosphate + NADP+ <-> H+ + NADPH + N-Acetyl-L-glutamyl 5-phosphate in the cytoplasm. N-acetyl-g-glutamyl-phosphate reductase (EC 1.2.1.38), encoded by G_WP_088157228__46__1 [WP_088157228.1] or G_WP_088156888__46__1 [WP_088156888.1] or G_WP_088156888__46__1 [WP_088156888.1].
- 2-Oxoglutarate + N2-Acetyl-L-ornithine <-> N-Acetyl-L-glutamate 5-semialdehyde + L-Glutamate in the cytoplasm. Acetylornithine transaminase (EC 2.6.1.11), encoded by G_WP_088158368__46__1 [WP_088158368.1] or G_WP_088154371__46__1 [WP_088154371.1].
- 2 H+ + 1-Pyrroline-5-carboxylate + NADPH -> NADP+ + L-Proline in the cytoplasm. Pyrroline-5-carboxylate reductase (EC 1.5.1.2), encoded by G_WP_088140662__46__1 [WP_088140662.1].
- Ubiquinone-8 + L-Proline -> H+ + Ubiquinol-8 + 1-Pyrroline-5-carboxylate in the cytoplasm. Proline dehydrogenase (q8), encoded by G_WP_088159442__46__1 [WP_088159442.1].
- NAD+ + H2O + Succinic semialdehyde -> 2 H+ + Succinate + NADH in the cytoplasm. Succinate-semialdehyde dehydrogenase (NAD) (EC 1.2.1.16, 1.2.1.24), encoded by G_WP_088153651__46__1 [WP_088153651.1].
- NADP+ + H2O + Succinic semialdehyde -> 2 H+ + Succinate + NADPH in the cytoplasm. Succinate-semialdehyde dehydrogenase (NADP) (EC 1.2.1.79, 1.2.1.16), encoded by G_WP_088153651__46__1 [WP_088153651.1].
- H+ + NADH + Succinic semialdehyde <-> Gamma-hydroxybutyrate + NAD+ in the cytoplasm. Gamma-hydroxybutyrate dehydrogenase (NADH) (EC 1.1.1.61), encoded by G_WP_054456742__46__1 [WP_054456742.1].
- H+ + L-Arginine -> Agmatine + CO2 in the periplasm. Arginine decarboxylase (EC 4.1.1.19), encoded by G_WP_013396238__46__1 [WP_013396238.1].
- 1,5-Diaminopentane + S-Adenosylmethioninamine -> H+ + 5-Methylthioadenosine + N-3-aminopropyl-1,5-diaminopentane in the cytoplasm. Aminopropylcadaverine synthase (EC 2.5.1.16), encoded by G_WP_088154951__46__1 [WP_088154951.1].
- 2 ATP + L-Glutamine + Bicarbonate + H2O -> 2 H+ + 2 ADP + Phosphate + L-Glutamate + Carbamoyl phosphate in the cytoplasm. Carbamoyl-phosphate synthase (glutamine-hydrolysing) (EC 6.3.5.5), encoded by G_WP_088142189__46__1 [WP_088142189.1] and G_WP_179215203__46__1 [WP_179215203.1].
- 2-Oxoglutarate + N2-Succinyl-L-ornithine -> N2-Succinyl-L-glutamate 5-semialdehyde + L-Glutamate in the cytoplasm. Succinylornithine transaminase (EC 2.6.1.81), encoded by G_WP_088158368__46__1 [WP_088158368.1].
- N2-Succinyl-L-glutamate 5-semialdehyde + NAD+ + H2O -> 2 H+ + N2-Succinyl-L-glutamate + NADH in the cytoplasm. Succinylglutamic semialdehyde dehydrogenase (EC 1.2.1.71), encoded by G_WP_088156096__46__1 [WP_088156096.1].
- L-Prolinylglycine + H2O -> Glycine + L-Proline in the cytoplasm. Aminopeptidase (pro-gly), encoded by G_WP_088154321__46__1 [WP_088154321.1] or G_WP_054450650__46__1 [WP_054450650.1].

Genes: G_WP_088141746__46__1, G_WP_088153651__46__1, G_WP_013396238__46__1, G_WP_088157228__46__1, G_WP_088156888__46__1, G_WP_088154951__46__1, G_WP_088143849__46__1, G_WP_088154695__46__1, G_WP_013393257__46__1, G_WP_088139458__46__1, G_WP_088156096__46__1, G_WP_088154064__46__1, G_WP_088158446__46__1, G_WP_013396740__46__1, G_WP_088143212__46__1, G_WP_054456742__46__1, G_WP_088142189__46__1, G_WP_179215203__46__1, G_WP_088141771__46__1, G_WP_088158368__46__1, G_WP_088154371__46__1, G_WP_088159442__46__1, G_WP_088154321__46__1, G_WP_054450650__46__1, G_WP_088139430__46__1, G_WP_088139400__46__1, G_WP_088140662__46__1, G_WP_088157748__46__1

Subsystem: Arginine and proline metabolism